Biosynthesis of ansamycins in Lactococcus lactis subsp. cremoris UC509.9
Subsystem of Path2Models BMID000000142277, a genome-scale metabolic model of Lactococcus lactis subsp. cremoris UC509.9. It holds 1 reaction and 1 gene.
The model assigns no subsystems; reactions are grouped by the KEGG pathway of their KEGG reaction, so a group may be only a fragment of its pathway. Arrows are two-way because the pipeline did not curate directions.

reaction | equation | compartment | EC | gene rule | PMID
sedoheptulose-7-phosphate:D-glyceraldehyde-3-phosphate glycolaldehydetransferase | sedoheptulose 7-phosphate(2-) + 1-deoxy-1-imino-D-erythrose 4-phosphate <=> 3-amino-3-deoxy-D-fructose 6-phosphate + D-ribose 5-phosphate | intracellular | 2.2.1.-, 2.2.1.1 | uc509_1571 | -